One subsystem of AGORA2 Lactobacillus amylovorus GRL 1112, a genome-scale metabolic model of Lactobacillus amylovorus GRL 1112, version 2.01: 6 reactions and 10 genes.
Reactions are grouped by the subsystem they have in other AGORA2 strains.

reaction | equation | compartment | EC | gene rule | PMID
2-Hydroxybutyrate:NAD+ Oxidoreductase | 2-Hydroxybutyrate + NAD+ ⇌ 2-Oxobutanoate + H+ + NADH | cytoplasm | 1.1.1.27 | g.3001.peg.428 or g.3001.peg.2081 or g.3001.peg.1111 or g.3001.peg.886 | -
3-Oxopropanoate:NADP+ oxidoreductase (decarboxylating, CoA-acetylating) | CoA + 3-oxopropanoate + NADP+ ⇌ H+ + Malonyl-CoA + NADPH | cytoplasm | - | g.3001.peg.2047 | -
Malonyl CoA pyruvate carboxytransferase | Malonyl-CoA + Pyruvate ⇌ Acetyl-CoA + Oxaloacetate | cytoplasm | - | g.3001.peg.627 | -
S 2 Methyl 3 oxopropanoyl CoA pyruvate carboxyltransferase | (S)-methylmalonyl-CoA(5-) + Pyruvate ⇌ Oxaloacetate + Propanoyl-CoA | cytoplasm | - | g.3001.peg.627 | -
Phosphate acetyltransferase | phosphate + Propanoyl-CoA → CoA + Propanoyl phosphate | cytoplasm | 2.3.1.8 | g.3001.peg.1649 | -
Propionate kinase | ADP + Propanoyl phosphate ⇌ ATP + Propionate | cytoplasm | 2.7.2.1 | g.3001.peg.1468 or g.3001.peg.1498 or g.3001.peg.1051 | -

Genes: g.3001.peg.428, g.3001.peg.2081, g.3001.peg.1111, g.3001.peg.886, g.3001.peg.627, g.3001.peg.2047, g.3001.peg.1468, g.3001.peg.1498, g.3001.peg.1051, g.3001.peg.1649

Subsystem: Propanoate metabolism